Histidine metabolism in an organism or community that the file does not name
Subsystem of SRR9275163.asm1 (Gibbons-Lab/2021_microbiome_course_data), a genome-scale metabolic model of an organism or community that the file does not name. It holds 15 reactions and 13 genes.
The model file names no subsystems; reactions are grouped by the subsystem or pathway that their identifiers have in BiGG, VMH, KEGG or MetaCyc, so a group may be only a fragment of its pathway.

- ATP + Alpha-D-Ribose 5-phosphate <-> AMP + H+ + 5-Phospho-alpha-D-ribose 1-diphosphate in the cytosol. Phosphoribosylpyrophosphate synthetase (EC 2.7.6.1), encoded by k141_14_11 or k141_17_69.
- ATP + 5-Phospho-alpha-D-ribose 1-diphosphate -> Diphosphate + 1-(5-Phosphoribosyl)-ATP in the cytosol. ATP phosphoribosyltransferase (EC 2.4.2.17), encoded by k141_31_87.
- H2O + 1-(5-Phosphoribosyl)-ATP -> H+ + Diphosphate + 1-(5-Phosphoribosyl)-AMP in the cytosol. Phosphoribosyl-ATP pyrophosphatase (EC 3.6.1.31), encoded by k141_31_88 or k141_32_4 or k141_44_35.
- H2O + 1-(5-Phosphoribosyl)-AMP -> 1-(5-Phosphoribosyl)-5-[(5-phosphoribosylamino)methylideneamino]imidazole-4-carboxamide in the cytosol. Phosphoribosyl-AMP cyclohydrolase (EC 3.5.4.19), encoded by k141_32_4 or k141_44_35.
- 1-(5-Phosphoribosyl)-5-[(5-phosphoribosylamino)methylideneamino]imidazole-4-carboxamide <-> 5-[(5-phospho-1-deoxyribulos-1-ylamino)methylideneamino]-1-(5-phosphoribosyl)imidazole-4-carboxamide in the cytosol. 1-(5-phosphoribosyl)-5-[(5-phosphoribosylamino)methylideneamino)imidazole-4-carboxamide isomerase (EC 5.3.1.16), encoded by k141_32_9 or k141_44_36.
- L-Glutamine + 5-[(5-phospho-1-deoxyribulos-1-ylamino)methylideneamino]-1-(5-phosphoribosyl)imidazole-4-carboxamide -> 5-Amino-1-(5-Phospho-D-ribosyl)imidazole-4-carboxamide + D-erythro-1-(Imidazol-4-yl)glycerol 3-phosphate + L-Glutamate + H+ in the cytosol. Imidazole-glycerol-3-phosphate synthase (EC 2.4.2.-, 4.1.3.-), encoded by k141_44_36 or (k141_32_8 and k141_44_36).
- D-erythro-1-(Imidazol-4-yl)glycerol 3-phosphate -> H2O + 3-(Imidazol-4-yl)-2-oxopropyl phosphate in the cytosol. Imidazoleglycerol-phosphate dehydratase (EC 4.2.1.19), encoded by k141_32_6.
- L-Glutamate + 3-(Imidazol-4-yl)-2-oxopropyl phosphate -> 2-Oxoglutarate + L-Histidinol phosphate in the cytosol. Histidinol-phosphate transaminase (EC 2.6.1.9), encoded by k141_32_5 or k141_32_8 or k141_58_29.
- H2O + L-Histidinol phosphate -> L-Histidinol + Phosphate in the cytosol. Histidinol-phosphatase (EC 3.1.3.15), encoded by k141_32_6.
- H2O + L-Histidinol + 2 Nicotinamide adenine dinucleotide -> 3 H+ + L-Histidine + 2 Nicotinamide adenine dinucleotide - reduced in the cytosol. Histidinol dehydrogenase, cytosol (EC 1.1.1.23), encoded by k141_32_4.
- L-Histidine -> Ammonium + Urocanate in the cytosol. Histidase r (EC 4.3.1.3), encoded by k141_48_22.
- H2O + Urocanate -> 4-Imidazolone-5-propanoate in the cytosol. Urocanase (EC 4.2.1.49), no gene assigned.
- H2O + L-Histidinol + 2 Nicotinamide adenine dinucleotide -> 3 H+ + L-Histidine + 2 Nicotinamide adenine dinucleotide - reduced in the cytosol. Histidinol dehydrogenase (EC 1.1.1.23), encoded by k141_32_4.
- L-Histidinol + Nicotinamide adenine dinucleotide <-> H+ + L-histidinal + Nicotinamide adenine dinucleotide - reduced in the cytosol. Histidinol dehydrogenase step (Histidinal forming), encoded by k141_32_4.
- H2O + L-histidinal + Nicotinamide adenine dinucleotide -> 2 H+ + L-Histidine + Nicotinamide adenine dinucleotide - reduced in the cytosol. Histidinol dehydrogenase (histidine forming), encoded by k141_32_4.

Genes: k141_31_87, k141_32_4, k141_48_22, k141_32_6, k141_32_5, k141_32_8, k141_58_29, k141_44_36, k141_44_35, k141_31_88, k141_32_9, k141_14_11, k141_17_69